Butanoate metabolism in Clostridium butyricum
Subsystem of KBase model GCF_001456065.2, a genome-scale metabolic model of Clostridium butyricum. It holds 4 reactions and 5 genes.
The model file names no subsystems; reactions are grouped by the subsystem or pathway that their identifiers have in BiGG, VMH, KEGG or MetaCyc, so a group may be only a fragment of its pathway.

1. (R,R)-Butane-2,3-diol:NAD+ oxidoreductase, EC 1.1.1.4
   NAD + BDOH <-> NADH + H+ + ACTN  (cytosol)
   Genes: ATN24_RS06015

2. Butanoyl-CoA:acetate CoA-transferase, EC 2.8.3.8
   Acetate + Butyryl-CoA <-> Acetyl-CoA + Butyrate  (cytosol)
   Genes: ATN24_RS08125 and ATN24_RS12605

3. ATP:butanoate 1-phosphotransferase, EC 2.7.2.7
   ATP + Butyrate <-> ADP + Butanoylphosphate  (cytosol)
   Genes: ATN24_RS02695

4. 4-Hydroxybutanoate:NAD+ oxidoreductase, EC 1.1.1.61, 1.2.1.16
   NAD + 4-Hydroxybutanoate <-> NADH + H+ + 4-Oxobutanoate  (cytosol)
   Genes: ATN24_RS07925